Cardiolipin Biosynthesis CL(18:0/18:0/18:1(11Z)/18:2(9Z,12Z)) (SMP0069483, PW070496)

Organism: Mus musculus
Category: Metabolic

Reactions and transport:
1. NADH + Dihydroxyacetone phosphate + Hydrogen Ion => NAD + Glycerol 3-phosphate; enzyme: Glycerol-3-phosphate dehydrogenase [NAD(+)], cytoplasmic (Gpd1)
2. Stearoyl-CoA + Glycerol 3-phosphate => Coenzyme A + LPA(18:0/0:0); enzyme: Glycerol-3-phosphate acyltransferase 1, mitochondrial (Gpam)
3. Stearoyl-CoA + LPA(18:0/0:0) => Coenzyme A + PA(18:0/18:0); enzyme: 1-acyl-sn-glycerol-3-phosphate acyltransferase epsilon (Agpat5)
4. Transport: PA(18:0/18:0) [Mitochondrial Outer Membrane] => PA(18:0/18:0) [Mitochondrial Inner Membrane]
5. Cytidine triphosphate + PA(18:0/18:0) => Pyrophosphate + CDP-DG(18:0/18:0); enzyme: Phosphatidate cytidylyltransferase 2 (Cds2); EC 2.7.7.41
6. CDP-DG(18:0/18:0) + Glycerol 3-phosphate => Cytidine monophosphate + PGP(18:0/18:0); enzyme: CDP-diacylglycerol--glycerol-3-phosphate 3-phosphatidyltransferase, mitochondrial (Pgs1); EC 2.7.8.5
7. Water + PGP(18:0/18:0) => PG(18:0/18:0) + Phosphate; enzyme: Phosphatidylglycerophosphatase and protein-tyrosine phosphatase 1 (Ptpmt1)
8. PG(18:0/18:0) + CDP-DG(18:1(11Z)/18:2(9Z,12Z)) => Cytidine monophosphate + CL(18:0/18:0/18:1(11Z)/18:2(9Z,12Z)); enzyme: Cardiolipin synthase (CMP-forming) (Crls1)

Linked pathways:
Glycolysis via Dihydroxyacetone phosphate

Proteins:
Glycerol-3-phosphate acyltransferase 1, mitochondrial (Gpam, Q61586); Phosphatidylglycerophosphatase and protein-tyrosine phosphatase 1 (Ptpmt1, Q66GT5); CDP-diacylglycerol--glycerol-3-phosphate 3-phosphatidyltransferase, mitochondrial (Pgs1, Q8BHF7); Phosphatidate cytidylyltransferase 2 (Cds2, Q99L43); 1-acyl-sn-glycerol-3-phosphate acyltransferase epsilon (Agpat5, Q9D1E8); Cardiolipin synthase (CMP-forming) (Crls1, Q80ZM8); Glycerol-3-phosphate dehydrogenase [NAD(+)], cytoplasmic (Gpd1, P13707)

Metabolites:
CDP-DG(18:0/18:0); CDP-DG(18:1(11Z)/18:2(9Z,12Z)); CL(18:0/18:0/18:1(11Z)/18:2(9Z,12Z)); Coenzyme A; Cytidine monophosphate; Cytidine triphosphate; Dihydroxyacetone phosphate; Glycerol 3-phosphate; Hydrogen Ion; LPA(18:0/0:0); NAD; NADH; PA(18:0/18:0); PG(18:0/18:0); PGP(18:0/18:0); Phosphate; Pyrophosphate; Stearoyl-CoA; Water

Summary:
Cardiolipin (CL) is an important component of the inner mitochondrial membrane where it constitutes about 20% of the total lipid composition. It is essential for the optimal function of numerous enzymes that are involved in mitochondrial energy metabolism (Wikipedia). Cardiolipin biosynthesis occurs mainly in the mitochondria, but there also exists an alternative synthesis route for CDP-diacylglycerol that takes place in the endoplasmic reticulum. This second route may supplement this pathway. All membrane-localized enzymes are coloured dark green in the image. First, dihydroxyacetone phosphate (or glycerone phosphate) from glycolysis is used by the cytosolic enzyme glycerol-3-phosphate dehydrogenase [NAD(+)] to synthesize sn-glycerol 3-phosphate. Second, the mitochondrial outer membrane enzyme glycerol-3-phosphate acyltransferase esterifies an acyl-group to the sn-1 position of sn-glycerol 3-phosphate to form 1-acyl-sn-glycerol 3-phosphate (lysophosphatidic acid or LPA). Third, the enzyme 1-acyl-sn-glycerol-3-phosphate acyltransferase converts LPA into phosphatidic acid (PA or 1,2-diacyl-sn-glycerol 3-phosphate) by esterifying an acyl-group to the sn-2 position of the glycerol backbone. PA is then transferred to the inner mitochondrial membrane to continue cardiolipin synthesis. Fourth, magnesium-dependent phosphatidate cytidylyltransferase catalyzes the conversion of PA into CDP-diacylglycerol. Fifth, CDP-diacylglycerol--glycerol-3-phosphate 3-phosphatidyltransferase synthesizes phosphatidylglycerophosphate (PGP). Sixth, phosphatidylglycerophosphatase and protein-tyrosine phosphatase dephosphorylates PGP to form phosphatidylglycerol (PG). Last, cardiolipin synthase catalyzes the synthesis of cardiolipin by transferring a phosphatidyl group from a second CDP-diacylglycerol to PG. It requires a divalent metal cation cofactor.